One subsystem of SRR9205538.asm1 (Gibbons-Lab/2021_microbiome_course_data), a genome-scale metabolic model of an organism or community that the file does not name: 4 reactions and 2 genes.
The model file names no subsystems; reactions are grouped by the subsystem or pathway that their identifiers have in BiGG, VMH, KEGG or MetaCyc, so a group may be only a fragment of its pathway.

1. GDP mannose 6 dehydrogenase
   GDP-D-mannose + H2O + 2 NAD+ -> GDP D mannuronate + 3 H+ + 2 NADH  (cytosol)
   Genes: k141_65_50

2. Prealginate biosynthesis from KT2440
   5 GDP D mannuronate [cytosol] + H2O [cytosol] -> 5 GDP [cytosol] + 5 H+ [periplasm] + Prealginate KT2440 beta 1 4 linked copolymers of beta D mannuronic acid 5 units [periplasm]

3. O Acetylation of Alginate  5 units   acetyl coa dependent
   5 Acetyl-CoA [cytosol] + Prealginate KT2440 beta 1 4 linked copolymers of beta D mannuronic acid 5 units [periplasm] -> Alginate 5 units of D mannuronate completelly acetylated [periplasm] + 5 CoA [cytosol]
   Genes: k141_60_399

4. Alginate secretion  AlgE dependent
   Alginate 5 units of D mannuronate completelly acetylated [periplasm] -> Alginate 5 units of D mannuronate completelly acetylated [extracellular space]

Subsystem: Alginate biosynthesis